Pathway: Mismatch repair - Prosthecochloris sp. HL-130-GSB
KEGG pathway prs03430
Organism: Prosthecochloris sp. HL-130-GSB (Prokaryotes > Bacteria > Chlorobiota > Prosthecochloris)
Derived from the reference map by orthology, which does not show that the pathway is active here.
Class: Genetic Information Processing > Replication and repair

Genes:
- B9H02_03730: DNA mismatch repair protein MutS [K03555]
- B9H02_01195: DNA mismatch repair protein MutL [K03572]
- B9H02_03295: ATP-dependent DNA helicase PcrA [K03657; EC 5.6.2.4]
- B9H02_09375: exodeoxyribonuclease VII large subunit [K03601; EC 3.1.11.6]
- B9H02_10345: exodeoxyribonuclease VII small subunit [K03602; EC 3.1.11.6]
- B9H02_03340: single-stranded-DNA-specific exonuclease RecJ [K07462; EC 3.1.-.-]
- B9H02_00710: single-stranded DNA-binding protein [K03111]
- B9H02_09840: single-stranded DNA-binding protein [K03111]
- B9H02_06570: DNA polymerase III subunit alpha [K02337; EC 2.7.7.7]
- B9H02_00010: DNA polymerase III subunit beta [K02338; EC 2.7.7.7]
- B9H02_04345: DNA polymerase III subunit gamma/tau [K02343; EC 2.7.7.7]
- B9H02_09845: DNA polymerase III subunit delta [K02340; EC 2.7.7.7]
- B9H02_02535: DNA polymerase III subunit delta' [K02341; EC 2.7.7.7]
- B9H02_05250: DNA polymerase III subunit epsilon [K02342; EC 2.7.7.7]
- B9H02_06200: DNA polymerase III subunit epsilon [K02342; EC 2.7.7.7]
